Porphyrin and chlorophyll metabolism in Lacticaseibacillus paracasei
Subsystem of Lactobacillus paracasei strain DPC2071 (Tjmoutinho/Lactobacillus), a genome-scale metabolic model of Lacticaseibacillus paracasei. It holds 14 reactions and 3 genes.
The model file names no subsystems; reactions are grouped by the subsystem or pathway that their identifiers have in BiGG, VMH, KEGG or MetaCyc, so a group may be only a fragment of its pathway.

reaction | equation | compartment | EC | gene rule | PMID
L-Glutamate:tRNA(Glu) ligase (AMP-forming) | ATP + L-Glutamate + tRNA-Glu => PPi + AMP + H+ + L-Glutamyl-tRNA-Glu | cytosol | 6.1.1.17, 6.1.1.24 | 1597__SBML_DOTrSBML_DOT__peg_._2412 | -
Coproporphyrinogen:oxygen oxidoreductase(decarboxylating) | O2 + 2 H+ + CoproporphyrinogenIII <=> 2 H2O + 2 CO2 + ProtoporphyrinogenIX | cytosol | 1.3.3.3 | 1597__SBML_DOTrSBML_DOT__peg_._1626 | -
protoheme ferro-lyase (protoporphyrin-forming) | Protoporphyrin + Fe2+ <=> Heme + 2 H+ | cytosol | 4.99.1.1 | 1597__SBML_DOTrSBML_DOT__peg_._2058 | -
ATP:cobinamide Cobeta-adenosyltransferase | ATP + H+ + Cobinamide => Triphosphate + Adenosyl cobinamide | cytosol | 2.5.1.17 | - | -
rxn04413 | GTP + Adenosyl cobinamide => GDP + H+ + Adenosyl cobinamide phosphate | cytosol | 2.7.1.156 | - | -
Adenosyl cobinamide phosphate guanyltransferase | GTP + Adenosyl cobinamide phosphate => PPi + H+ + Adenosylcobinamide-GDP | cytosol | 2.7.7.62 | - | -
Adenosylcobalamin 5'-phosphate synthase | alpha-Ribazole + Adenosylcobinamide-GDP => H+ + GMP + Calomide | cytosol | 2.7.8.26 | - | -
Protoporphyrinogen-IX:oxygen oxidoreductase | 6 H2O + 2 Protoporphyrin => 3 O2 + 2 ProtoporphyrinogenIX | cytosol | 1.3.3.4 | - | -
Nicotinate-nucleotide:dimethylbenzimidazole phospho-D-ribosyltransferase | Nicotinate ribonucleotide + Dimethylbenzimidazole => H+ + Niacin + alpha-Ribazole 5'-phosphate | cytosol | 2.4.2.21 | - | -
alpha-ribazole 5-phosphate phosphatase | H2O + alpha-Ribazole 5'-phosphate => Phosphate + alpha-Ribazole | cytosol | 3.1.3.73 | - | -
Uroporphyrinogen-III carboxy-lyase | 4 CO2 + CoproporphyrinogenIII => 4 H+ + UroporphyrinogenIII | cytosol | 4.1.1.37 | - | -
S-Adenosyl-L-methionine:uroporphyrin-III C-methyltransferase | 2 S-Adenosyl-L-methionine + UroporphyrinogenIII => 2 S-Adenosyl-homocysteine + H+ + Precorrin 2 | cytosol | 2.1.1.107 | - | -
S-Adenosyl-L-methionine:uroporphyrin-III C-methyltransferase | NAD + Precorrin 2 => NADH + 2 H+ + Sirohydrochlorin | cytosol | 1.3.1.76 | - | -
S-Adenosyl-L-methionine:uroporphyrin-III C-methyltransferase | Sirohydrochlorin + Fe2+ => 2 H+ + Siroheme | cytosol | 4.99.1.4 | - | -

Genes: 1597__SBML_DOTrSBML_DOT__peg_._2412, 1597__SBML_DOTrSBML_DOT__peg_._1626, 1597__SBML_DOTrSBML_DOT__peg_._2058